One subsystem of Listeria_monocytogenes_Finland_1988 (opencobra/cobratoolbox), a genome-scale metabolic model of Listeria monocytogenes: 7 reactions and 4 genes.

1. N-acetylglutamate synthase, EC 2.3.1.1
   Acetyl-CoA + L-glutamate(1-) → N-acetyl-L-glutamate(2-) + Coenzyme A + proton  (cytosol)
   Genes: 393127.9.peg.1600

2. Acetylornithine deacetylase, reversible
   N(2)-acetyl-L-ornithine + Water ⇌ acetate + Ornithine  (cytosol)
   Genes: 393127.9.peg.281

3. ornithine carbamoyltransferase, EC 2.1.3.3
   Carbamoyl phosphate + Ornithine ⇌ L-citrulline + proton + hydrogenphosphate  (cytosol)
   Genes: 393127.9.peg.1597

4. Ornithine Decarboxylase, EC 4.1.1.17
   proton + Ornithine → carbon dioxide + Putrescine  (cytosol)

5. Spermidine Synthase, EC 2.5.1.16
   S-Adenosylmethioninamine + Putrescine → 5-Methylthioadenosine + proton + Spermidine  (cytosol)

6. N-acetyl-g-glutamyl-phosphate reductase, EC 1.2.1.38
   2-acetamido-5-oxopentanoate + Nicotinamide adenine dinucleotide phosphate + hydrogenphosphate ⇌ N-acetyl-L-gamma-glutamyl phosphate(3-) + proton + Nicotinamide adenine dinucleotide phosphate - reduced  (cytosol)
   Genes: 393127.9.peg.1601

7. L-Glutamate 5-Semialdehyde Dehydratase (Spontaneous)
   L-Glutamate 5-semialdehyde → 1-Pyrroline-5-carboxylate + Water + proton  (cytosol)

Genes: 393127.9.peg.1600, 393127.9.peg.281, 393127.9.peg.1601, 393127.9.peg.1597

Subsystem: Urea cycle